Beta oxidation of phytanic acid (peroxisomal) in Homo sapiens
Subsystem of blankName (QuantitativeBiology/ai-hackathon-humangem), a genome-scale metabolic model of Homo sapiens. It holds 20 reactions and 13 genes.

1. Phytanate:CoA ligase (AMP-forming) (MAR03480), EC 6.2.1.24, 6.2.1.3
   ATP + CoA + (3R)-phytanic acid → AMP + (3R)-phytanoyl-CoA + PPi  (cytosol)
   Genes: SLC27A2
   Evidence: PMID 11356164, 11356164

2. Phytanate:CoA ligase (AMP-forming) (MAR03482), EC 6.2.1.24
   ATP + CoA + (3R)-phytanic acid → AMP + (3R)-phytanoyl-CoA + PPi  (peroxisome)
   Genes: SLC27A2
   Evidence: PMID 11356164, 11356164, 10198260, 11591435

3. phytanoyl-CoA, 2-oxoglutarate:oxygen oxidoreductase (2-hydroxylating) (MAR03484), EC 1.14.11.18
   AKG + O2 + (3R)-phytanoyl-CoA → (3R)-2-hydroxyphytanoyl-CoA + CO2 + succinate  (peroxisome)
   Genes: PHYH
   Evidence: PMID 8954107, 8954107, 16186124, 11555634

4. MAR03486, EC 4.1.-.-
   (3R)-2-hydroxyphytanoyl-CoA → formyl-CoA + (2R)-pristanal  (peroxisome)
   Genes: HACL1
   Evidence: PMID 10468558, 10468558, 9166898

5. MAR03488, EC 1.14.11.18
   H2O + NAD+ + (2R)-pristanal → (2R)-pristanic acid + 2 H+ + NADH  (peroxisome)
   Genes: PHYH
   Evidence: PMID 9662422, 9662422, 11356164, 11356164

6. MAR03493, EC 6.2.1.-
   (2R)-pristanic acid + ATP + CoA → (2R)-pristanoyl-CoA + AMP + PPi  (peroxisome)
   Genes: SLC27A2
   Evidence: PMID 11356164, 11356164, 10198260

7. MAR03491, EC 5.1.99.4
   (2R)-pristanoyl-CoA ⇌ (2S)-pristanoyl-CoA  (peroxisome)
   Genes: AMACR
   Evidence: PMID 11060344, 11060359, 7649182

8. MAR03498, EC 1.3.3.6
   (2S)-pristanoyl-CoA + FAD → FADH2 + trans-2,3-dehydropristanoyl-CoA  (peroxisome)
   Genes: ACOX3 or ACOX1
   Evidence: PMID 11356164, 9271077, 11356164, 8387517, 8943006, 15599942

9. MAR03501, EC 4.2.1.17
   H2O + trans-2,3-dehydropristanoyl-CoA → 3-hydroxypristanoyl-CoA  (peroxisome)
   Genes: HADHA and EHHADH and ECI1 and ECI2
   Evidence: PMID 11060359, 16385454, 8902629, 9089413

10. MAR03503, EC 1.1.1.35, 1.1.1.211
   3-hydroxypristanoyl-CoA + NAD+ → 3-ketopristanoyl-CoA + H+ + NADH  (peroxisome)
   Genes: ACAA1 and EHHADH and HSD17B4
   Evidence: PMID 11060359, 16385454, 8902629, 9089413

11. 4,8,12-trimethyltridecanoyl-CoA:propanoyl-CoA C2-4,8,12-trimethyltridecanoyltransferase (MAR03505), EC 2.3.1.154
   3-ketopristanoyl-CoA + CoA → 4,8,12-trimethyltridecanoyl-CoA + propanoyl-CoA  (peroxisome)
   Genes: ACAA1 and MYO5B
   Evidence: PMID 10706581, 16685654

12. MAR03506, EC 1.3.3.6
   4,8,12-trimethyltridecanoyl-CoA + FAD → (4R,8R,12R)-trimethyl-(2E)-tridecenoyl-CoA + FADH2  (peroxisome)
   Genes: ACOX3 or ACOX1
   Evidence: PMID 11356164, 9271077, 11356164, 9271077, 9469587

13. MAR03508, EC 4.2.1.17
   (4R,8R,12R)-trimethyl-(2E)-tridecenoyl-CoA + H2O → 3(R)-hydroxy-(4R,8R,12R)-trimethyl-tridecanoyl-CoA  (peroxisome)
   Genes: HADHA and EHHADH and ECI1 and ECI2
   Evidence: PMID 11060359, 11060359

14. MAR03509, EC 1.1.1.35, 1.1.1.211
   3(R)-hydroxy-(4R,8R,12R)-trimethyl-tridecanoyl-CoA + NAD+ → 3-oxo-(4R,8R,12R)-trimethyl-tridecanoyl-CoA + H+ + NADH  (peroxisome)
   Genes: ACAA1 and EHHADH and HSD17B4
   Evidence: PMID 11060359, 11060359

15. MAR03510, EC 2.3.1.16
   3-oxo-(4R,8R,12R)-trimethyl-tridecanoyl-CoA + CoA → (2R,6R,10R)-trimethyl-hendecanoyl-CoA + acetyl-CoA  (peroxisome)
   Genes: ACAA1 and MYO5B
   Evidence: PMID 11060359, 11060359

16. MAR03511, EC 5.1.99.4
   (2R,6R,10R)-trimethyl-hendecanoyl-CoA → (2S,6R,10R)-trimethyl-hendecanoyl-CoA  (peroxisome)
   Genes: AMACR
   Evidence: PMID 11060359, 11060359

17. MAR03512, EC 1.3.3.6
   (2S,6R,10R)-trimethyl-hendecanoyl-CoA + FAD → (2S,6R,10R)-trimethyl-(2E)-hendecenoyl-CoA + FADH2  (peroxisome)
   Genes: ACOX3 or ACOX1
   Evidence: PMID 11356164, 9271077, 11356164, 9271077

18. MAR03513, EC 4.2.1.17
   (2S,6R,10R)-trimethyl-(2E)-hendecenoyl-CoA + H2O → 3(R)-hydroxy-(2S,6R,10)-trimethyl-hendecanoyl-CoA  (peroxisome)
   Genes: HADHA and EHHADH and ECI1 and ECI2
   Evidence: PMID 11060359, 11060359

19. MAR03514, EC 1.1.1.35, 1.1.1.211
   3(R)-hydroxy-(2S,6R,10)-trimethyl-hendecanoyl-CoA + NAD+ → 3-oxo-(2S,6R,10R)-trimethyl-hendecanoyl-CoA + H+ + NADH  (peroxisome)
   Genes: ACAA1 and EHHADH and HSD17B4
   Evidence: PMID 11060359, 11060359

20. MAR03515, EC 2.3.1.154
   3-oxo-(2S,6R,10R)-trimethyl-hendecanoyl-CoA + CoA → 4(R),8-dimethyl-nonanoyl-CoA + propanoyl-CoA  (peroxisome)
   Genes: ACAA1 and MYO5B
   Evidence: PMID 11060359, 11060359